One subsystem of KBase model GCF_001314995.1, a genome-scale metabolic model of Bacteroides ovatus: 14 reactions and 21 genes.
The model file names no subsystems; reactions are grouped by the subsystem or pathway that their identifiers have in BiGG, VMH, KEGG or MetaCyc, so a group may be only a fragment of its pathway.

reaction | equation | compartment | EC | gene rule | PMID
ATP:oxaloacetate carboxy-lyase (transphosphorylating;phosphoenolpyruvate-forming) | ATP + Oxaloacetate → ADP + CO2 + Phosphoenolpyruvate | cytosol | 4.1.1.49 | pckA [Bovatus_RS13870] | -
ATP:pyruvate 2-O-phosphotransferase | ATP + Pyruvate ⇌ ADP + Phosphoenolpyruvate + H+ | cytosol | 2.7.1.40 | pyk [Bovatus_RS14350] | -
2-phospho-D-glycerate hydro-lyase (phosphoenolpyruvate-forming) | 2-Phospho-D-glycerate ⇌ H2O + Phosphoenolpyruvate | cytosol | 4.2.1.11 | eno [Bovatus_RS23355] | -
D-Glyceraldehyde-3-phosphate:NAD+ oxidoreductase(phosphorylating) | NAD + Phosphate + Glyceraldehyde3-phosphate ⇌ NADH + H+ + 1,3-Bisphospho-D-glycerate | cytosol | 1.2.1.12, 1.2.1.59 | gap [Bovatus_RS22175] | -
ATP:3-phospho-D-glycerate 1-phosphotransferase | ATP + 3-Phosphoglycerate ⇌ ADP + 1,3-Bisphospho-D-glycerate | cytosol | 2.7.2.3 | Bovatus_RS08545 | -
D-glyceraldehyde-3-phosphate aldose-ketose-isomerase | Glyceraldehyde3-phosphate ⇌ Glycerone-phosphate | cytosol | 5.3.1.1 | Bovatus_RS19765 and tpiA [Bovatus_RS19770] | -
acetyl-CoA:enzyme N6-(dihydrolipoyl)lysine S-acetyltransferase | Acetyl-CoA + Dihydrolipoamide ⇌ CoA + S-Acetyldihydrolipoamide | cytosol | 2.3.1.12 | Bovatus_RS00760 | -
2-Phospho-D-glycerate 2,3-phosphomutase | 2-Phospho-D-glycerate ⇌ 3-Phosphoglycerate | cytosol | 5.4.2.1, 5.4.2.11, 5.4.2.12 | Bovatus_RS08365 or gpmI [Bovatus_RS17325] | -
pyruvate:thiamin diphosphate acetaldehydetransferase (decarboxylating) | Pyruvate + TPP + H+ → CO2 + 2-Hydroxyethyl-ThPP | cytosol | 1.2.4.1, 2.2.1.6, 4.1.1.1 | ilvN [Bovatus_RS10340] and ilvB [Bovatus_RS10345] | -
alpha-D-Glucose 1-phosphate 1,6-phosphomutase | Glucose-1-phosphate ⇌ D-glucose-6-phosphate | cytosol | 5.4.2.2, 5.4.2.5 | Bovatus_RS07980 | -
alpha-D-Glucose 6-phosphate ketol-isomerase | D-glucose-6-phosphate ⇌ beta-D-Glucose 6-phosphate | cytosol | 5.1.3.15, 5.3.1.9 | Bovatus_RS10660 | -
beta-D-Glucose 6-phosphate ketol-isomerase | beta-D-Glucose 6-phosphate ⇌ D-fructose-6-phosphate | cytosol | 5.3.1.9 | Bovatus_RS10660 | -
ATP:beta-D-glucose 6-phosphotransferase | ATP + beta-D-Glucose ⇌ ADP + H+ + beta-D-Glucose 6-phosphate | cytosol | 2.7.1.1, 2.7.1.2 | (Bovatus_RS10575 and Bovatus_RS12850 and Bovatus_RS23810) or Bovatus_RS11830 | -
D-glucose 1-epimerase | D-Glucose ⇌ beta-D-Glucose | cytosol | 5.1.3.3 | Bovatus_RS01055 and Bovatus_RS17825 and Bovatus_RS01035 | -

Subsystem: Glycolysis / Gluconeogenesis